One subsystem of EMBL GEMs Paenibacillus daejeonensis DSM 15491, a genome-scale metabolic model of Paenibacillus daejeonensis DSM 15491: 3 reactions and 3 genes.
The model file names no subsystems; reactions are grouped by the subsystem or pathway that their identifiers have in BiGG, VMH, KEGG or MetaCyc, so a group may be only a fragment of its pathway.

reaction | equation | compartment | EC | gene rule | PMID
Allantoin transport in via proton symport | Allantoin [extracellular space] + H+ [extracellular space] <=> Allantoin [cytosol] + H+ [cytosol] | several | - | WP_083937839.1 | -
Gnnuc | Guanosine + H2O => Guanine + D-Ribose | cytosol | 3.2.2.8 | WP_020620328.1 | -
Nucleoside diphosphate kinase  ATPIDP | ATP + IDP => ADP + ITP | cytosol | 2.7.4.6 | WP_020616677.1 | -

Genes: WP_083937839.1, WP_020620328.1, WP_020616677.1

Subsystem: Purine metabolism